Organism: Rattus norvegicus
Category: Metabolite Pathway / Metabolic

Description:
A triglyceride (TG, triacylglycerol, TAG, or triacylglyceride) is an ester derived from glycerol and three fatty acids. Triglycerides are the main constituents of body fat in humans and other animals, as well as vegetable fat. They are also present in the blood to enable the bidirectional transference of adipose fat and blood glucose from the liver, and are a major component of human skin oils (Wikipedia). De novo biosynthesis of triglycerides is also known as the phosphatidic acid pathway, and it is mainly associated with the liver and adipose tissue. All membrane-localized enzymes are coloured dark green in the image. First, dihydroxyacetone phosphate (or glycerone phosphate) from glycolysis is used by the cytosolic enzyme glycerol-3-phosphate dehydrogenase [NAD(+)] to synthesize sn-glycerol 3-phosphate. Second, the mitochondrial outer membrane enzyme glycerol-3-phosphate acyltransferase esterifies an acyl-group to the sn-1 position of sn-glycerol 3-phosphate to form 1-acyl-sn-glycerol 3-phosphate (lysophosphatidic acid or LPA). The next three steps are localized to the endoplasmic reticulum membrane. The enzyme 1-acyl-sn-glycerol-3-phosphate acyltransferase converts LPA into phosphatidic acid (1,2-diacyl-sn-glycerol 3-phosphate) by esterifying an acyl-group to the sn-2 position of the glycerol backbone. Next, magnesium-dependent phosphatidate phosphatase catalyzes the conversion of phosphatidic acid into diacylglycerol. Last, the enzyme diacylglycerol O-acyltransferase synthesizes triacylglycerol from diacylglycerol and a fatty acyl-CoA.

Reactions:
1. NADH + Dihydroxyacetone phosphate + Hydrogen Ion => NAD + Glycerol 3-phosphate; enzyme: Glycerol-3-phosphate dehydrogenase [NAD(+)], cytoplasmic (Gpd1l)
2. Decanoyl-CoA + Glycerol 3-phosphate => Coenzyme A + LPA(10:0/0:0); enzyme: Glycerol-3-phosphate acyltransferase 2, mitochondrial (Gpat2)
3. Transport: LPA(10:0/0:0) [Mitochondrial Outer Membrane] => LPA(10:0/0:0) [Endoplasmic Reticulum Membrane]
4. Anteisotridecanoyl-CoA + LPA(10:0/0:0) => Coenzyme A + PA(10:0/a-13:0); enzyme: 1-acylglycerol-3-phosphate O-acyltransferase 1
5. PA(10:0/a-13:0) + Water => DG(10:0/a-13:0/0:0) + Phosphate; enzyme: Lipin 2
6. Isoheneicosanoyl-CoA + DG(10:0/a-13:0/0:0) => Coenzyme A + TG(10:0/a-13:0/i-21:0); enzyme: Diacylglycerol O-acyltransferase (Dgat1)

Linked pathways:
Glycolysis via Dihydroxyacetone phosphate

Proteins:
Glycerol-3-phosphate dehydrogenase [NAD(+)] (Gpd1l, D3ZAP9); Glycerol-3-phosphate acyltransferase 2, mitochondrial (Gpat2, D3ZI76); 1-acylglycerol-3-phosphate O-acyltransferase 1; Lipin 2; Diacylglycerol O-acyltransferase 1 (Dgat1, Q9ERM3)

Metabolites:
Anteisotridecanoyl-CoA; Coenzyme A; DG(10:0/a-13:0/0:0); Decanoyl-CoA; Dihydroxyacetone phosphate; Glycerol 3-phosphate; Hydrogen Ion; Isoheneicosanoyl-CoA; LPA(10:0/0:0); NAD; NADH; PA(10:0/a-13:0); Phosphate; TG(10:0/a-13:0/i-21:0); Water

References:
PMID 15057822, PMID 22673903

Pathway: De Novo Triacylglycerol Biosynthesis TG(10:0/a-13:0/i-21:0) (SMP0105079, PW106120)